Pathway: Carbon metabolism - Dyella stictolepturae 20L07
KEGG pathway dsg01200
Organism: Dyella stictolepturae 20L07 (Prokaryotes > Bacteria > other Gammaproteobacteria > Lysobacterales)
Projected from a reference pathway through KEGG orthologs, so not all of it need apply to this organism.
Only part of this genome's gene assignments is listed here.
Class: Pathway map

Carbon metabolism is the most basic aspect of life. This map presents an overall view of central carbon metabolism, where the number of carbons is shown for each compound denoted by a circle, excluding a cofactor (CoA, CoM, THF, or THMPT) that is replaced by an asterisk. The map contains carbon utilization pathways of glycolysis (map00010), pentose phosphate pathway (map00030), and citrate cycle (map00020), and six known carbon fixation pathways (map00710 and map00720) as well as some pathways of methane metabolism (map00680). The six carbon fixation pathways are: (1) reductive pentose phosphate cycle (Calvin cycle) in plants and cyanobacteria that perform oxygenic photosynthesis, (2) reductive citrate cycle in photosynthetic green sulfur bacteria and some chemolithoautotrophs, (3) 3-hydroxypropionate bi-cycle in photosynthetic green nonsulfur bacteria, two variants of 4-hydroxybutyrate pathways in Crenarchaeota called (4) hydroxypropionate-hydroxybutyrate cycle and (5) dicarboxylate-hydroxybutyrate cycle, and (6) reductive acetyl-CoA pathway in methanogenic bacteria.

Pentose phosphate pathway, oxidative phase, glucose-6P => ribulose-5P (module M00006, partly present)
1. beta-D-Glucose 6-phosphate => D-Glucono-1,5-lactone 6-phosphate. Reaction R02736 or R10907.
2. D-Glucono-1,5-lactone 6-phosphate => 6-Phospho-D-gluconate. Reaction R02035.
3. 6-Phospho-D-gluconate => D-Ribulose 5-phosphate. 6-Phospho-D-gluconate + NADP+ <=> D-Ribulose 5-phosphate + CO2 + NADPH + H+ (R01528, EC 1.1.1.44). Catalysed by 6-phosphogluconate dehydrogenase: gndA (ACQZ29_16665). Alternatively: 6-Phospho-D-gluconate + NAD+ <=> D-Ribulose 5-phosphate + CO2 + NADH + H+ (R10221, EC 1.1.1.343). Catalysed by 6-phosphogluconate dehydrogenase: gndA.

Further reactions
- Acetyl-CoA => Malonyl-CoA. ATP + Acetyl-CoA + HCO3- <=> ADP + Orthophosphate + Malonyl-CoA (R00742, EC 6.4.1.2). Catalysed by acetyl-CoA carboxylase, biotin carboxylase subunit: accC (ACQZ29_19845).
- Succinate <=> Succinyl-CoA. ATP + Succinate + CoA <=> ADP + Orthophosphate + Succinyl-CoA (R00405, EC 6.2.1.5). Catalysed by succinyl-CoA synthetase alpha subunit: sucD (ACQZ29_14495).
- 3-Phospho-D-glycerate <=> 2-Phospho-D-glycerate. 2-Phospho-D-glycerate <=> 3-Phospho-D-glycerate (R01518, EC 5.4.2.11). Catalysed by 2,3-bisphosphoglycerate-dependent phosphoglycerate mutase: gpmA (ACQZ29_17275).
- Phosphoenolpyruvate => Pyruvate. ATP + Pyruvate <=> ADP + Phosphoenolpyruvate (R00200, EC 2.7.1.40). Catalysed by pyruvate kinase: pyk (ACQZ29_00780).
- Glycine => Ammonia. Glycine + Tetrahydrofolate + NAD+ <=> 5,10-Methylenetetrahydrofolate + Ammonia + CO2 + NADH + H+ (R01221, EC 1.4.1.27). Catalysed by glycine cleavage system T protein (aminomethyltransferase): gcvT (ACQZ29_14820).
- Acetate => Acetyl-CoA. ATP + Acetate + CoA <=> AMP + Diphosphate + Acetyl-CoA (R00235, EC 6.2.1.1). Catalysed by acetyl-CoA synthetase: acs (ACQZ29_18105).
- [Protein]-S8-aminomethyldihydrolipoyllysine + Tetrahydrofolate <=> Dihydrolipoylprotein + 5,10-Methylenetetrahydrofolate + Ammonia (R04125, EC 2.1.2.10). Catalysed by glycine cleavage system T protein (aminomethyltransferase): gcvT.
- Citrate <=> Isocitrate (R01324, EC 4.2.1.3). Catalysed by aconitate hydratase 2 / 2-methylisocitrate dehydratase: acnB (ACQZ29_06925).
- 2-Methylcitrate => 2-Methyl-trans-aconitate. 2-Methylcitrate <=> 2-Methyl-trans-aconitate + H2O (R11263, EC 4.2.1.117). Catalysed by 2-methylcitrate dehydratase (2-methyl-trans-aconitate forming): acnD (ACQZ29_11355).
- 2-Methyl-trans-aconitate <=> (Z)-But-2-ene-1,2,3-tricarboxylate (R11264, EC 5.3.3.-). Catalysed by 2-methylaconitate isomerase: prpF (ACQZ29_11350).
- (Z)-But-2-ene-1,2,3-tricarboxylate <=> (2S,3R)-3-Hydroxybutane-1,2,3-tricarboxylate. (2S,3R)-3-Hydroxybutane-1,2,3-tricarboxylate <=> (Z)-But-2-ene-1,2,3-tricarboxylate + H2O (R04425, EC 4.2.1.99). Catalysed by aconitate hydratase 2 / 2-methylisocitrate dehydratase: acnB.
- Isocitrate => Glyoxylate. Isocitrate <=> Succinate + Glyoxylate (R00479, EC 4.1.3.1). Catalysed by isocitrate/methylisocitrate lyase: aceA (ACQZ29_16935).

Other genes on the map
- prpB (ACQZ29_11400): methylisocitrate lyase [K03417; EC 4.1.3.30]
